One subsystem of iHBEC (MSBIDynamics/HMPV-Host-VBOF), a genome-scale metabolic model of Homo sapiens: 360 reactions and 182 genes (part 2 of 2).
The model file names no subsystems; reactions are grouped by the subsystem or pathway that their identifiers have in BiGG, VMH, KEGG or MetaCyc, so a group may be only a fragment of its pathway.

152. Acetylcholine secretion via secretory vesicle (ATP driven)
   3 Acetylcholine [cytosol] + 2 ATP [cytosol] + 2 H2O [cytosol] → 3 Acetylcholine [extracellular space] + 2 ADP [cytosol] + 2 H+ [cytosol] + 2 Phosphate [cytosol]
   Genes: SLC18A3

153. Adenosine facilated transport in cytosol
   Adenosine [extracellular space] ⇌ Adenosine [cytosol]
   Genes: SLC29A1 or SLC29A2

154. Adenosine transport (Na/Adn cotransport)
   Adenosine [extracellular space] + Sodium [extracellular space] → Adenosine [cytosol] + Sodium [cytosol]
   Genes: SLC28A3 or SLC28A1 or SLC28A2 or SLC28A1

155. Adenosine transport (1:2 Na/Adn cotransport)
   Adenosine [extracellular space] + 2 Sodium [extracellular space] → Adenosine [cytosol] + 2 Sodium [cytosol]
   Genes: SLC28A3

156. ADPribose transport
   ADPribose [extracellular space] → ADPribose [cytosol]
   Genes: CD38

157. Adrenaline secretion via secretory vesicle (ATP driven)
   3 Adrenaline [cytosol] + 2 ATP [cytosol] + 2 H2O [cytosol] → 2 ADP [cytosol] + 3 Adrenaline [extracellular space] + 2 H+ [cytosol] + 2 Phosphate [cytosol]
   Genes: SLC18A1 or SLC18A2

158. Xenobiotic transport
   Aflatoxin c [extracellular space] ⇌ Aflatoxin c [cytosol]

159. Xenobiotic transport
   Antipyrene c [extracellular space] ⇌ Antipyrene c [cytosol]

160. Xenobiotic transport
   Alpha-Pinene-oxide [extracellular space] ⇌ Alpha-Pinene-oxide [cytosol]

161. Xenobiotic transport
   (+)-alpha-Pinene [extracellular space] ⇌ (+)-alpha-Pinene [cytosol]

162. L arabinoase extracellular transport
   L-Arabinose [extracellular space] ⇌ L-Arabinose [cytosol]

163. L-arginine transport in via sodium symport
   L-Arginine [extracellular space] + Sodium [extracellular space] → L-Arginine [cytosol] + Sodium [cytosol]
   Genes: SLC6A14

164. (R)-3-Hydroxybutanoate transport via H+ symport
   (R)-3-Hydroxybutanoate [extracellular space] + H+ [extracellular space] ⇌ (R)-3-Hydroxybutanoate [cytosol] + H+ [cytosol]

165. Cys-Gly transport in via proton symport
   Cys Gly [extracellular space] + 2 H+ [extracellular space] → Cys Gly [cytosol] + 2 H+ [cytosol]
   Genes: SLC15A2

166. CGMP transport (ATP-dependent)
   3',5'-Cyclic GMP [cytosol] + ATP [cytosol] + H2O [cytosol] → 3',5'-Cyclic GMP [extracellular space] + ADP [cytosol] + H+ [cytosol] + Phosphate [cytosol]
   Genes: ABCC5 or ABCC4 or ABCC5

167. Choline, sodium cotransport
   Choline [extracellular space] + Sodium [extracellular space] ⇌ Choline [cytosol] + Sodium [cytosol]
   Genes: SLC5A7

168. Choline uniport
   Choline [extracellular space] ⇌ Choline [cytosol]
   Genes: SLC22A5 or SLC22A2 or SLC22A2

169. Cholesterol efflux (ATP depedent)
   ATP [cytosol] + Chsterol c [cytosol] + H2O [cytosol] → ADP [cytosol] + Chsterol c [extracellular space] + H+ [cytosol] + Phosphate [cytosol]
   Genes: ABCA1

170. Citrate transport via sodium symport
   Citrate [extracellular space] + 2 Sodium [extracellular space] ⇌ Citrate [cytosol] + 2 Sodium [cytosol]
   Genes: SLC13A2

171. Citrate transport via sodium symport
   Citrate [extracellular space] + 4 Sodium [extracellular space] ⇌ Citrate [cytosol] + 4 Sodium [cytosol]
   Genes: SLC13A5

172. Cytosine transport via facilated diffusion
   Cytosine [extracellular space] ⇌ Cytosine [cytosol]
   Genes: SLC29A2

173. Cyanide transport via diffusion (extracellular to cytosol)
   Hydrogen cyanide [extracellular space] ⇌ Hydrogen cyanide [cytosol]

174. Cytidine facilated transport in cytosol
   Cytidine [extracellular space] ⇌ Cytidine [cytosol]
   Genes: SLC29A1 or SLC29A2

175. Cytidine transport in via sodium symport
   Cytidine [extracellular space] + Sodium [extracellular space] → Cytidine [cytosol] + Sodium [cytosol]
   Genes: SLC28A3 or SLC28A1 or SLC28A1

176. Cytidine transport (1:2 Na/cytd cotransport)
   Cytidine [extracellular space] + 2 Sodium [extracellular space] → Cytidine [cytosol] + 2 Sodium [cytosol]
   Genes: SLC28A3

177. Deoxyinosine transport via diffusion
   Deoxyinosine [extracellular space] ⇌ Deoxyinosine [cytosol]
   Genes: SLC29A2

178. Fatty acid transport via diffusion
   Dihomo-gamma-linolenic acid (n-6) [extracellular space] ⇌ Dihomo-gamma-linolenic acid (n-6) [cytosol]
   Genes: SLC27A5

179. Xenobiotic transport
   Dmantipyrine c [extracellular space] ⇌ Dmantipyrine c [cytosol]

180. Biotin uptake
   Biotin [extracellular space] + H+ [extracellular space] ⇌ Biotin [cytosol] + H+ [cytosol]
   Genes: SLC16A1

181. Biotin transport via sodium symport
   ATP [cytosol] + Biotin [extracellular space] + H2O [cytosol] + 2 Sodium [extracellular space] → ADP [cytosol] + Biotin [cytosol] + H+ [cytosol] + 2 Sodium [cytosol] + Phosphate [cytosol]
   Genes: SLC5A6

182. Butyrate transport via proton symport, reversible
   Butyrate (n-C4:0) [extracellular space] + H+ [extracellular space] ⇌ Butyrate (n-C4:0) [cytosol] + H+ [cytosol]
   Genes: SLC16A1

183. CAMP transport (ATP-dependent)
   ATP [cytosol] + CAMP [cytosol] + H2O [cytosol] → ADP [cytosol] + CAMP [extracellular space] + H+ [cytosol] + Phosphate [cytosol]
   Genes: ABCC4 or ABCC5 or ABCC5

184. Xenobiotic transport
   (-)-trans-carveol [extracellular space] ⇌ (-)-trans-carveol [cytosol]

185. Fatty acid transport via diffusion
   Clupanodonic acid [extracellular space] ⇌ Clupanodonic acid [cytosol]

186. Xenobiotic transport
   Coumarin; 2H-1-Benzopyran-2-one [extracellular space] ⇌ Coumarin; 2H-1-Benzopyran-2-one [cytosol]

187. CO transporter via diffusion
   Carbon monoxide [cytosol] ⇌ Carbon monoxide [extracellular space]

188. CREATt4 LPAREN 2 RPAREN r
   Creatine cytosol [extracellular space] + 2 Sodium [extracellular space] ⇌ Creatine cytosol [cytosol] + 2 Sodium [cytosol]
   Genes: SLC6A8 or SLC6A10P

189. Crmp hs transport
   Ceramide 1-phosphate [cytosol] ⇌ Ceramide 1-phosphate [extracellular space]

190. Fatty acid transport via diffusion
   Docosa-4,7,10,13,16-pentaenoic acid (n-6) [extracellular space] ⇌ Docosa-4,7,10,13,16-pentaenoic acid (n-6) [cytosol]

191. DEBRISOQUINEt
   Debrisoquine c [extracellular space] ⇌ Debrisoquine c [cytosol]
   Genes: SLC22A2 or SLC22A2

192. Bile acid intracellular transport
   Chenodeoxyglycocholate [extracellular space] ⇌ Chenodeoxyglycocholate [cytosol]

193. Dehydroascorbate transport (uniport)
   Dehydroascorbate [extracellular space] ⇌ Dehydroascorbate [cytosol]
   Genes: SLC2A1 or SLC2A3 or SLC2A4

194. Fatty acid transport via diffusion
   Eicosatetranoic acid [extracellular space] ⇌ Eicosatetranoic acid [cytosol]

195. Fatty acid transport via diffusion
   Elaidic acid [extracellular space] ⇌ Elaidic acid [cytosol]
   Genes: SLC27A2

196. ABC transporter
   ATP [cytosol] + Estrone 3-glucosiduronic acid [cytosol] + H2O [cytosol] → ADP [cytosol] + Estrone 3-glucosiduronic acid [extracellular space] + H+ [cytosol] + Phosphate [cytosol]
   Genes: ABCC3 or ABCC3 or ABCC3

197. Estrone-3-sulfate transport via sodium cotransport
   Estrone 3-sulfate [extracellular space] + 2 Sodium [extracellular space] → Estrone 3-sulfate [cytosol] + 2 Sodium [cytosol]
   Genes: SLC10A1

198. Ethanol reversible transport
   Ethanol [extracellular space] ⇌ Ethanol [cytosol]

199. Dopamine 3-0-sulfate transport (diffusion)
   Dopamine 3-O-sulfate [cytosol] → Dopamine 3-O-sulfate [extracellular space]

200. D-3-amino-isobutyrate transport
   D-3-Amino-isobutanoate [cytosol] → D-3-Amino-isobutanoate [extracellular space]

201. D lactate transport via proton symport
   H+ [extracellular space] + D-Lactate [extracellular space] ⇌ H+ [cytosol] + D-Lactate [cytosol]
   Genes: SLC16A3 or SLC16A8 or SLC16A7 or SLC16A1

202. Xenobiotic transport
   8,9 epxoy aflatoxin B1 [extracellular space] ⇌ 8,9 epxoy aflatoxin B1 [cytosol]

203. Xenobiotic transport
   Hydroxylated ebastine [extracellular space] ⇌ Hydroxylated ebastine [cytosol]

204. Xenobiotic transport
   Ebastine c [extracellular space] ⇌ Ebastine c [cytosol]

205. ARGtiDF
   L-Arginine [extracellular space] → L-Arginine [cytosol]
   Genes: SLC7A3 or SLC7A2 or SLC38A4 or SLC7A1

206. L-ascorbate transport via proton symport
   L-Ascorbate [extracellular space] + Sodium [extracellular space] ⇌ L-Ascorbate [cytosol] + Sodium [cytosol]
   Genes: SLC23A1 or SLC23A1 or SLC23A2 or SLC23A2

207. Fatty acid electroneutral transport
   Sodium [cytosol] + Octadecenoate (n-C18:1) [cytosol] ⇌ Sodium [extracellular space] + Octadecenoate (n-C18:1) [extracellular space]
   Genes: SLC27A1 or SLC27A1

208. L-lactate reversible transport via sodium symport
   L-Lactate [extracellular space] + Sodium [extracellular space] ⇌ L-Lactate [cytosol] + Sodium [cytosol]
   Genes: SLC5A8

209. L lactate reversible transport via proton symport
   H+ [extracellular space] + L-Lactate [extracellular space] ⇌ H+ [cytosol] + L-Lactate [cytosol]
   Genes: SLC16A8 or SLC16A3 or SLC16A1 or SLC16A7

210. Fatty acid electroneutral transport
   Sodium [cytosol] + Octadecanoate (n-C18:0) [cytosol] ⇌ Sodium [extracellular space] + Octadecanoate (n-C18:0) [extracellular space]
   Genes: SLC27A1 or SLC27A1

211. Fatty acid electroneutral transport
   Arachidic acid [cytosol] + Sodium [cytosol] ⇌ Arachidic acid [extracellular space] + Sodium [extracellular space]
   Genes: SLC27A5

212. Fatty acid electroneutral transport
   Adrenic acid [cytosol] + Sodium [cytosol] ⇌ Adrenic acid [extracellular space] + Sodium [extracellular space]
   Genes: SLC27A2 or SLC27A5

213. Fatty acid electroneutral transport
   Lignoceric acid [cytosol] + Sodium [cytosol] ⇌ Lignoceric acid [extracellular space] + Sodium [extracellular space]
   Genes: SLC27A2 or SLC27A5

214. Fatty acid electroneutral transport
   Sodium [cytosol] + Nervonic acid [cytosol] ⇌ Sodium [extracellular space] + Nervonic acid [extracellular space]
   Genes: SLC27A2 or SLC27A5

215. D-fructose transport in via uniport
   D-Fructose [extracellular space] ⇌ D-Fructose [cytosol]
   Genes: SLC2A5 or SLC2A2 or SLC2A7 or SLC2A11 or SLC2A8

216. D-fructose transport  via sodium cotransport
   D-Fructose [extracellular space] + Sodium [extracellular space] ⇌ D-Fructose [cytosol] + Sodium [cytosol]
   Genes: SLC5A9

217. Galactose transport (uniport)
   D-Galactose [extracellular space] ⇌ D-Galactose [cytosol]
   Genes: SLC2A2 or SLC2A1 or SLC2A3 or SLC2A10 or SLC2A8

218. D-galactose transport  via proton symport
   D-Galactose [extracellular space] + 2 H+ [extracellular space] ⇌ D-Galactose [cytosol] + 2 H+ [cytosol]
   Genes: SLC5A1

219. Galactose transport via sodium symport
   D-Galactose [extracellular space] + Sodium [extracellular space] ⇌ D-Galactose [cytosol] + Sodium [cytosol]
   Genes: SLC5A9

220. Galactose transport via sodium symport
   D-Galactose [extracellular space] + 2 Sodium [extracellular space] ⇌ D-Galactose [cytosol] + 2 Sodium [cytosol]
   Genes: SLC5A1

221. Bile acid intracellular transport
   Glycochenodeoxycholate [extracellular space] ⇌ Glycochenodeoxycholate [cytosol]

222. Glucosamine transport (uniport)
   D-Glucosamine [extracellular space] ⇌ D-Glucosamine [cytosol]
   Genes: SLC2A4 or SLC2A1 or SLC2A2

223. Glucose transport via membrane vesicle
   D-Glucose [endoplasmic reticulum] → D-Glucose [extracellular space]

224. Glucose transport via sodium symport
   D-Glucose [extracellular space] + 2 Sodium [extracellular space] ⇌ D-Glucose [cytosol] + 2 Sodium [cytosol]
   Genes: SLC5A1

225. Glucose transport  uniport
   D-Glucose [extracellular space] ⇌ D-Glucose [cytosol]
   Genes: SLC2A6 or SLC2A11 or SLC2A10 or SLC2A4 or SLC2A1 or SLC2A14 or SLC2A12 or SLC2A3 or SLC2A9 or SLC2A9 or SLC2A8 or SLC2A2 or SLC2A7

226. D-glucose transport in via proton symport
   D-Glucose [extracellular space] + 2 H+ [extracellular space] ⇌ D-Glucose [cytosol] + 2 H+ [cytosol]
   Genes: SLC5A1

227. D-glucose transport in via proton symport
   D-Glucose [extracellular space] + H+ [extracellular space] ⇌ D-Glucose [cytosol] + H+ [cytosol]
   Genes: SLC5A2

228. Glucose transport via sodium symport
   D-Glucose [extracellular space] + Sodium [extracellular space] ⇌ D-Glucose [cytosol] + Sodium [cytosol]
   Genes: SLC5A2 or SLC5A12 or SLC5A10 or SLC5A3 or SLC5A9

229. Guanosine facilated transport in cytosol
   Guanosine [extracellular space] ⇌ Guanosine [cytosol]
   Genes: SLC29A2 or SLC29A1

230. Guanosine transport in via sodium symport
   Guanosine [extracellular space] + Sodium [extracellular space] → Guanosine [cytosol] + Sodium [cytosol]
   Genes: SLC28A2 or SLC28A3

231. Guanosine transport in via sodium (1:2) symport
   Guanosine [extracellular space] + 2 Sodium [extracellular space] → Guanosine [cytosol] + 2 Sodium [cytosol]
   Genes: SLC28A3

232. GLYBt4 LPAREN 2 RPAREN r
   Glycine betaine [extracellular space] + 2 Sodium [extracellular space] ⇌ Glycine betaine [cytosol] + 2 Sodium [cytosol]
   Genes: SLC6A12

233. Guanine transport
   Guanine [extracellular space] ⇌ Guanine [cytosol]
   Genes: SLC29A2

234. H2O transport via diffusion
   H2O [extracellular space] ⇌ H2O [cytosol]
   Genes: SLC5A1

235. Fatty acid transport via diffusion
   Hexacosanoate n C260 [extracellular space] ⇌ Hexacosanoate n C260 [cytosol]

236. L-histidine transport in via sodium symport
   L-Histidine [extracellular space] + Sodium [extracellular space] → L-Histidine [cytosol] + Sodium [cytosol]
   Genes: SLC6A14 or SLC38A2

237. Histidine transport (Na, H coupled)
   H+ [cytosol] + L-Histidine [extracellular space] + 2 Sodium [extracellular space] ⇌ H+ [extracellular space] + L-Histidine [cytosol] + 2 Sodium [cytosol]
   Genes: SLC38A3

238. Xenobiotic transport
   Umbelliferone; 7-Hydroxy-2H-1-Benzopyran-2-one [extracellular space] ⇌ Umbelliferone; 7-Hydroxy-2H-1-Benzopyran-2-one [cytosol]

239. Hydroxyphenylacetate transport via diffusion
   4-Hydroxyphenylacetate [cytosol] ⇌ 4-Hydroxyphenylacetate [extracellular space]

240. Fatty acid transport via diffusion
   Heptadecanoate C170 [extracellular space] ⇌ Heptadecanoate C170 [cytosol]

241. Hydroxylated estrogen derivative transport
   4,17 dihydroxy estradiol [cytosol] ⇌ 4,17 dihydroxy estradiol [extracellular space]

242. Xenobiotic transport
   Limnen c [extracellular space] ⇌ Limnen c [cytosol]

243. Iodide uniport
   I c [extracellular space] ⇌ I c [cytosol]
   Genes: SLC5A8

244. Na+ / iodide cotransport
   I c [extracellular space] + 2 Sodium [extracellular space] ⇌ I c [cytosol] + 2 Sodium [cytosol]
   Genes: SLC5A5

245. Hypoxanthine transport
   Hypoxanthine [extracellular space] ⇌ Hypoxanthine [cytosol]
   Genes: SLC29A2

246. Fatty acid transport via diffusion
   Linoelaidic acid (all trans C18:2) [extracellular space] ⇌ Linoelaidic acid (all trans C18:2) [cytosol]

247. Linoleic acid (n-C18:2) transport in via diffusion
   Linoleic acid (all cis C18:2) n-6 [extracellular space] ⇌ Linoleic acid (all cis C18:2) n-6 [cytosol]
   Genes: SLC27A5

248. Fatty acid transport via diffusion
   Alpha-Linolenic acid, C18:3, n-3 [extracellular space] ⇌ Alpha-Linolenic acid, C18:3, n-3 [cytosol]
   Genes: SLC27A5

249. Fatty acid transport via diffusion
   Gamma-linolenic acid [extracellular space] ⇌ Gamma-linolenic acid [cytosol]
   Genes: SLC27A5

250. L-isoleucine transport in via sodium symport
   L-Isoleucine [extracellular space] + Sodium [extracellular space] → L-Isoleucine [cytosol] + Sodium [cytosol]
   Genes: SLC6A14

251. L-isoleucine transport via diffusion (extracellular to cytosol)
   L-Isoleucine [extracellular space] ⇌ L-Isoleucine [cytosol]
   Genes: SLC43A1 or SLC43A2

252. Inositol transport via sodium symport
   Myo-Inositol [extracellular space] + Sodium [extracellular space] ⇌ Myo-Inositol [cytosol] + Sodium [cytosol]
   Genes: SLC5A3

253. Inositol transport via sodium symport
   Myo-Inositol [extracellular space] + 2 Sodium [extracellular space] ⇌ Myo-Inositol [cytosol] + 2 Sodium [cytosol]
   Genes: SLC5A11

254. Inosine transport (diffusion)
   Inosine [extracellular space] ⇌ Inosine [cytosol]
   Genes: SLC29A2 or SLC29A1

255. Inosine transport in via sodium symport
   Inosine [extracellular space] + Sodium [extracellular space] → Inosine [cytosol] + Sodium [cytosol]
   Genes: SLC28A3 or SLC28A2

256. Inosine transport in via sodium (1:2) symport
   Inosine [extracellular space] + 2 Sodium [extracellular space] → Inosine [cytosol] + 2 Sodium [cytosol]
   Genes: SLC28A3

257. Metanephrine secretion via secretory vesicle (ATP driven)
   2 ATP [cytosol] + 2 H2O [cytosol] + 3 Metanephrine [cytosol] → 2 ADP [cytosol] + 2 H+ [cytosol] + 3 Metanephrine [extracellular space] + 2 Phosphate [cytosol]

258. 3-mercaptolactate-cysteine disulfide transport, extracellular
   3-mercaptolactate-cysteine disulfide [cytosol] → 3-mercaptolactate-cysteine disulfide [extracellular space]

259. L-methionine transport in via sodium symport
   L-Methionine [extracellular space] + Sodium [extracellular space] → L-Methionine [cytosol] + Sodium [cytosol]
   Genes: SLC38A1 or SLC38A2 or SLC6A14 or SLC22A5

260. L-methionine transport via diffusion (extracellular to cytosol)
   L-Methionine [extracellular space] ⇌ L-Methionine [cytosol]
   Genes: SLC43A1 or SLC43A2

261. Maltose transport (uniport)
   Maltose [extracellular space] ⇌ Maltose [cytosol]
   Genes: SLC2A3

262. Mannose transport (uniport)
   D-Mannose [extracellular space] ⇌ D-Mannose [cytosol]
   Genes: SLC2A3 or SLC2A1 or SLC2A2

263. D-mannose transport via sodium cotransport
   D-Mannose [extracellular space] + Sodium [extracellular space] ⇌ D-Mannose [cytosol] + Sodium [cytosol]
   Genes: SLC5A9

264. Nicotinic acid transport
   Nicotinate [extracellular space] → Nicotinate [cytosol]

265. Sodium transport (uniport)
   Sodium [extracellular space] ⇌ Sodium [cytosol]
   Genes: SLC5A1 or SLC5A3 or SLC5A5

266. Sodium proton antiporter  HNA is 11
   H+ [extracellular space] + Sodium [cytosol] ⇌ H+ [cytosol] + Sodium [extracellular space]
   Genes: SLC9A2 or SLC9A3 or SLC9A4 or SLC9A5 or SLC9A1

267. Sodium/ammonium proton antiporter
   Sodium [cytosol] + Ammonium [extracellular space] ⇌ Sodium [extracellular space] + Ammonium [cytosol]
   Genes: SLC9A3 or SLC9A2 or SLC9A1

268. Ammonia transport via proton antiport
   H+ [extracellular space] + Ammonium [cytosol] ⇌ H+ [cytosol] + Ammonium [extracellular space]
   Genes: RHAG or RHBG

269. Nicotinamide acid uptake
   Nicotinamide [extracellular space] → Nicotinamide [cytosol]

270. NO transport (diffusion)
   Nitric oxide [extracellular space] ⇌ Nitric oxide [cytosol]

271. Xenobiotic transport
   Naphthalene [extracellular space] ⇌ Naphthalene [cytosol]

272. Fatty acid transport
   Tetradecanoate (n-C14:0) [extracellular space] → Tetradecanoate (n-C14:0) [cytosol]
   Genes: SLC27A2

273. Superoxide anion transport via diffusion (extracellular)
   Superoxide anion [cytosol] ⇌ Superoxide anion [extracellular space]

274. O2 transport  diffusion
   O2 [extracellular space] ⇌ O2 [cytosol]

275. Octanoate transport via diffusion
   Octanoate (n-C8:0) [extracellular space] ⇌ Octanoate (n-C8:0) [cytosol]

276. Xenobiotic transport
   Omeprazole c [extracellular space] ⇌ Omeprazole c [cytosol]

277. Xenobiotic transport
   Naphthalene epoxide [extracellular space] ⇌ Naphthalene epoxide [cytosol]

278. Ornithine transport via diffusion
   Ornithine [extracellular space] → Ornithine [cytosol]
   Genes: SLC7A1 or SLC7A2 or SLC7A3

279. Phosphatidylethanolamine flippase
   ATP [cytosol] + H2O [cytosol] + Phosphatidylethanolamine (homo sapiens) [extracellular space] → ADP [cytosol] + H+ [cytosol] + Phosphatidylethanolamine (homo sapiens) [cytosol] + Phosphate [cytosol]
   Genes: ATP10A or ATP8A1

280. Xenobiotic transport
   Perillyl alcohol [extracellular space] ⇌ Perillyl alcohol [cytosol]

281. PHEACGLN extracellular transport via diffusion
   Alpha-N-Phenylacetyl-L-glutamine [cytosol] ⇌ Alpha-N-Phenylacetyl-L-glutamine [extracellular space]

282. L-phenylalanine transport in via sodium symport
   Sodium [extracellular space] + L-Phenylalanine [extracellular space] → Sodium [cytosol] + L-Phenylalanine [cytosol]
   Genes: SLC7A3 or SLC38A4 or SLC6A14 or SLC7A1 or SLC38A1 or SLC7A2 or SLC38A2

283. L-phenylalanine transport via diffusion (extracellular to cytosol)
   L-Phenylalanine [extracellular space] ⇌ L-Phenylalanine [cytosol]
   Genes: SLC43A2 or SLC16A10

284. Phosphate transport in/out via three Na+ symporter
   3 Sodium [extracellular space] + Phosphate [extracellular space] ⇌ 3 Sodium [cytosol] + Phosphate [cytosol]
   Genes: SLC34A2 or SLC34A1

285. Phosphate transport in/out via three Na+ symporter
   3 Sodium [extracellular space] + Phosphate [extracellular space] → 3 Sodium [cytosol] + Phosphate [cytosol]
   Genes: SLC17A1 or SLC17A3 or SLC17A4 or SLC17A2

286. Phosphate transport in/out via Na+ symporter
   1.5 Sodium [extracellular space] + Phosphate [extracellular space] ⇌ 1.5 Sodium [cytosol] + Phosphate [cytosol]
   Genes: SLC20A2 or SLC20A1

287. Phosphate transport in/out via two Na+ symporter
   2 Sodium [extracellular space] + Phosphate [extracellular space] ⇌ 2 Sodium [cytosol] + Phosphate [cytosol]
   Genes: SLC34A3

288. Pantothenate sodium symporter  II
   ATP [cytosol] + H2O [cytosol] + 2 Sodium [extracellular space] + (R)-Pantothenate [extracellular space] → ADP [cytosol] + H+ [cytosol] + 2 Sodium [cytosol] + Phosphate [cytosol] + (R)-Pantothenate [cytosol]
   Genes: SLC5A6

289. Prostaglandin uniport
   Prostaglandin F2alpha [extracellular space] ⇌ Prostaglandin F2alpha [cytosol]
   Genes: SLC22A2 or SLC22A1 or SLC22A2

290. L proline reversible transport via proton symport
   H+ [extracellular space] + L-Proline [extracellular space] ⇌ H+ [cytosol] + L-Proline [cytosol]
   Genes: SLC36A1

291. PROt4 LPAREN 2 RPAREN r
   2 Sodium [extracellular space] + L-Proline [extracellular space] ⇌ 2 Sodium [cytosol] + L-Proline [cytosol]
   Genes: SLC6A7

292. Propionate transport, diffusion
   Propionate (n-C3:0) [extracellular space] → Propionate (n-C3:0) [cytosol]

293. Na+/Proline-L symporter
   Sodium [extracellular space] + L-Proline [extracellular space] → Sodium [cytosol] + L-Proline [cytosol]
   Genes: SLC38A1 or SLC38A2 or SLC38A4

294. Phosphatidylserine flippase
   ATP [cytosol] + H2O [cytosol] + Phosphatidylserine (homo sapiens) [extracellular space] → ADP [cytosol] + H+ [cytosol] + Phosphate [cytosol] + Phosphatidylserine (homo sapiens) [cytosol]
   Genes: ATP10A or ATP8A1

295. Fatty acid transport via diffusion
   Pentadecanoate C150 [extracellular space] ⇌ Pentadecanoate C150 [cytosol]

296. Pyridoxamine transport via diffusion
   Pyridoxamine [extracellular space] ⇌ Pyridoxamine [cytosol]

297. Pyruvate transport in via proton symport
   H+ [extracellular space] + Pyruvate [extracellular space] ⇌ H+ [cytosol] + Pyruvate [cytosol]
   Genes: SLC16A3 or SLC16A7 or SLC16A1

298. Pyridoxine transport via diffusion
   Pyridoxine [extracellular space] ⇌ Pyridoxine [cytosol]

299. Retinoyl glucuronide efflux
   Retinoyl glucuronide [cytosol] → Retinoyl glucuronide [extracellular space]

300. Retinoic acid transport
   Retinoate [cytosol] ⇌ Retinoate [extracellular space]

301. Ribose transport in via proton symporter
   H+ [extracellular space] + D-Ribose [extracellular space] → H+ [cytosol] + D-Ribose [cytosol]

302. Succinate transport via sodium symport
   2 Sodium [extracellular space] + Succinate [extracellular space] ⇌ 2 Sodium [cytosol] + Succinate [cytosol]
   Genes: SLC13A2

303. Thiamine transport in via proton  antiport
   H+ [cytosol] + Thiamin [extracellular space] ⇌ H+ [extracellular space] + Thiamin [cytosol]
   Genes: SLC19A3 or SLC19A2

304. TAURt4 LPAREN 2 RPAREN r
   2 Sodium [extracellular space] + Taurine [extracellular space] ⇌ 2 Sodium [cytosol] + Taurine [cytosol]
   Genes: SLC6A6

305. Thiocyanate transport via diffusion (cytosol to extracellular)
   Thiocyanate [cytosol] → Thiocyanate [extracellular space]

306. Bile acid intracellular transport
   Taurochenodeoxycholate [extracellular space] ⇌ Taurochenodeoxycholate [cytosol]

307. Fatty acid transport via diffusion
   Tetracosahexaenoic acid, n-3 [extracellular space] ⇌ Tetracosahexaenoic acid, n-3 [cytosol]

308. Fatty acid transport via diffusion
   Tetracosapentaenoic acid, n-3 [extracellular space] ⇌ Tetracosapentaenoic acid, n-3 [cytosol]

309. Fatty acid transport via diffusion
   Tetracosapentaenoic acid, n-6 [extracellular space] ⇌ Tetracosapentaenoic acid, n-6 [cytosol]

310. Fatty acid transport via diffusion
   Stearidonic acid C18:4, n-3 [extracellular space] ⇌ Stearidonic acid C18:4, n-3 [cytosol]

311. Fatty acid transport via diffusion
   Tetracosatetraenoic acid n-6 [extracellular space] ⇌ Tetracosatetraenoic acid n-6 [cytosol]

312. Thromboxane A2 transport
   Thromboxane A2 [extracellular space] ⇌ Thromboxane A2 [cytosol]

313. Thymidine transport in via sodium symport
   Sodium [extracellular space] + Thymidine [extracellular space] → Sodium [cytosol] + Thymidine [cytosol]
   Genes: SLC28A1 or SLC28A3 or SLC28A1

314. Thymidine transport (1:2 Na/Thymd cotransport)
   2 Sodium [extracellular space] + Thymidine [extracellular space] → 2 Sodium [cytosol] + Thymidine [cytosol]
   Genes: SLC28A3

315. Tyramine O-sulfate transport (diffusion)
   Tyramine O-sulfate [cytosol] → Tyramine O-sulfate [extracellular space]

316. L-tyrosine transport
   L-Tyrosine [extracellular space] ⇌ L-Tyrosine [cytosol]
   Genes: SLC16A10

317. L-tyrosine transport in via sodium symport
   Sodium [extracellular space] + L-Tyrosine [extracellular space] → Sodium [cytosol] + L-Tyrosine [cytosol]
   Genes: SLC6A14

318. Thymd transport
   Thymidine [extracellular space] → Thymidine [cytosol]
   Genes: SLC29A2 or SLC29A1

319. Urate export from cytosol
   Urate [cytosol] → Urate [extracellular space]

320. Uracil transport via facilated diffusion
   Uracil [extracellular space] ⇌ Uracil [cytosol]
   Genes: SLC29A2

321. Urea transport via facilitate diffusion
   Urea [extracellular space] ⇌ Urea [cytosol]
   Genes: SLC14A2 or SLC14A1 or SLC5A1 or SLC5A5

322. Urea, water cotransport
   H2O [extracellular space] + Urea [extracellular space] ⇌ H2O [cytosol] + Urea [cytosol]
   Genes: SLC5A1

323. Thymine reversible transport via facilated diffusion
   Thymine [extracellular space] ⇌ Thymine [cytosol]
   Genes: SLC29A2

324. Uridine facilated transport in cytosol
   Uridine [extracellular space] ⇌ Uridine [cytosol]
   Genes: SLC29A2 or SLC29A1

325. Uridine transport in via sodium symport
   Sodium [extracellular space] + Uridine [extracellular space] → Sodium [cytosol] + Uridine [cytosol]
   Genes: SLC28A2 or SLC28A1 or SLC28A3 or SLC28A1

326. Uridine transport in via sodium symport (1:2)
   2 Sodium [extracellular space] + Uridine [extracellular space] → 2 Sodium [cytosol] + Uridine [cytosol]
   Genes: SLC28A3

327. Fatty acid transport via diffusion
   Vaccenic acid [extracellular space] ⇌ Vaccenic acid [cytosol]

328. L-valine transport in via sodium symport
   Sodium [extracellular space] + L-Valine [extracellular space] → Sodium [cytosol] + L-Valine [cytosol]
   Genes: SLC6A14

329. L-valine transport via diffusion (extracellular to cytosol)
   L-Valine [extracellular space] ⇌ L-Valine [cytosol]
   Genes: SLC43A1 or SLC43A2

330. Cholesterol ester transporter
   Cholesterol ester [extracellular space] ⇌ Cholesterol ester [cytosol]

331. 24 trihydroxy cholesterol transport
   7-alpha,24(S)-Dihydroxycholesterol [cytosol] ⇌ 7-alpha,24(S)-Dihydroxycholesterol [extracellular space]

332. Fatty acid transport via diffusion
   Timnodonic acid C20:5, n-3 [extracellular space] ⇌ Timnodonic acid C20:5, n-3 [cytosol]

333. Xenobiotic transport
   Tolbutamide c [extracellular space] ⇌ Tolbutamide c [cytosol]

334. Triiodothyronine sulfate transport (diffusion)
   Triiodothyronine sulfate [cytosol] → Triiodothyronine sulfate [extracellular space]

335. L-tryptophan transport
   L-Tryptophan [extracellular space] ⇌ L-Tryptophan [cytosol]
   Genes: SLC16A10

336. L-tryptophan transport in via sodium symport
   Sodium [extracellular space] + L-Tryptophan [extracellular space] → Sodium [cytosol] + L-Tryptophan [cytosol]
   Genes: SLC6A14

337. Fatty acid transport via diffusion
   Arachidonic acid [extracellular space] ⇌ Arachidonic acid [cytosol]
   Genes: SLC27A5

338. Fatty acid electroneutral transport
   Arachidonic acid [cytosol] + Sodium [cytosol] ⇌ Arachidonic acid [extracellular space] + Sodium [extracellular space]
   Genes: SLC27A5

339. Arginine/Lysine exchanger (Arg in)
   L-Arginine [extracellular space] + L-Lysine [cytosol] → L-Arginine [cytosol] + L-Lysine [extracellular space]
   Genes: SLC7A6 and SLC3A2

340. L-lysine transport in via sodium symport
   L-Lysine [extracellular space] + Sodium [extracellular space] → L-Lysine [cytosol] + Sodium [cytosol]
   Genes: SLC6A14 or SLC22A5

341. LYStiDF
   L-Lysine [extracellular space] → L-Lysine [cytosol]
   Genes: SLC7A2 or SLC7A3 or SLC7A1 or SLC38A4

342. L carnitine reversible transport
   L-Carnitine [extracellular space] ⇌ L-Carnitine [cytosol]
   Genes: SLC22A5

343. L-carnitine outward transport (H+ antiport)
   L-Carnitine [cytosol] + H+ [extracellular space] → L-Carnitine [extracellular space] + H+ [cytosol]
   Genes: SLC22A4

344. L carnitine reversible transport
   L-Carnitine [extracellular space] → L-Carnitine [cytosol]
   Genes: SLC22A4

345. L-carnitine inward transport by Na+ symport
   L-Carnitine [extracellular space] + Sodium [extracellular space] → L-Carnitine [cytosol] + Sodium [cytosol]
   Genes: SLC22A5

346. Fatty acid transport via diffusion
   Cervonic acid, C22:6 n-3 [extracellular space] ⇌ Cervonic acid, C22:6 n-3 [cytosol]

347. Fatty acid electroneutral transport
   Cervonic acid, C22:6 n-3 [cytosol] + Sodium [cytosol] ⇌ Cervonic acid, C22:6 n-3 [extracellular space] + Sodium [extracellular space]
   Genes: SLC27A5 or SLC27A2

348. Dopamine secretion via secretory vesicle (ATP driven)
   2 ATP [cytosol] + 3 Dopamine [cytosol] + 2 H2O [cytosol] → 2 ADP [cytosol] + 3 Dopamine [extracellular space] + 2 H+ [cytosol] + 2 Phosphate [cytosol]
   Genes: SLC18A2 or SLC18A1

349. DOPAt4 LPAREN 2 RPAREN r
   Dopamine [extracellular space] + 2 Sodium [extracellular space] ⇌ Dopamine [cytosol] + 2 Sodium [cytosol]
   Genes: SLC6A3 or SLC6A2

350. Dopamine uniport
   Dopamine [extracellular space] ⇌ Dopamine [cytosol]
   Genes: SLC22A2 or SLC22A3 or SLC22A2

351. Fatty acid electroneutral transport
   Hexadecanoate (n-C16:0) [cytosol] + Sodium [cytosol] ⇌ Hexadecanoate (n-C16:0) [extracellular space] + Sodium [extracellular space]
   Genes: SLC27A4 or SLC27A3 or SLC27A1 or SLC27A1

352. Hexadecanoate  n C160  transport in via uniport
   Hexadecanoate (n-C16:0) [extracellular space] ⇌ Hexadecanoate (n-C16:0) [cytosol]
   Genes: SLC27A5

353. Histamine secretion via secretory vesicle (ATP driven)
   2 ATP [cytosol] + 2 H2O [cytosol] + 3 Histamine extracellular [cytosol] → 2 ADP [cytosol] + 2 H+ [cytosol] + 3 Histamine extracellular [extracellular space] + 2 Phosphate [cytosol]
   Genes: SLC18A1 or SLC18A2

354. Histamine uniport
   Histamine extracellular [extracellular space] ⇌ Histamine extracellular [cytosol]
   Genes: SLC22A2 or SLC22A2 or SLC22A3

355. Methionine/Leucine exchange (Met in)
   L-Leucine [cytosol] + L-Methionine [extracellular space] → L-Leucine [extracellular space] + L-Methionine [cytosol]
   Genes: SLC7A5 and SLC3A2

356. L-leucine transport in via sodium symport
   L-Leucine [extracellular space] + Sodium [extracellular space] → L-Leucine [cytosol] + Sodium [cytosol]
   Genes: SLC7A2 or SLC38A4 or SLC7A1 or SLC38A1 or SLC3A2 or SLC7A3 or SLC6A14

357. L-leucine transport via diffusion
   L-Leucine [extracellular space] ⇌ L-Leucine [cytosol]
   Genes: SLC43A1 or SLC43A2

358. Noradrenaline secretion via secretory vesicle (ATP driven)
   2 ATP [cytosol] + 2 H2O [cytosol] + 3 Norepinephrine [cytosol] → 2 ADP [cytosol] + 2 H+ [cytosol] + 3 Norepinephrine [extracellular space] + 2 Phosphate [cytosol]
   Genes: SLC18A1 or SLC18A2

359. NRPPHRt4 LPAREN 2 RPAREN r
   2 Sodium [extracellular space] + Norepinephrine [extracellular space] ⇌ 2 Sodium [cytosol] + Norepinephrine [cytosol]
   Genes: SLC6A3 or SLC6A2

360. Norepinephrine uniport
   Norepinephrine [extracellular space] ⇌ Norepinephrine [cytosol]
   Genes: SLC22A2 or SLC22A3 or SLC22A2

Subsystem: Transport, extracellular